Lactobacillus acetotolerans strain UBA5470 (Tjmoutinho/Lactobacillus): Pyrimidine metabolism
Organism: Lactobacillus acetotolerans
34 reactions and 30 genes.
The model file names no subsystems; reactions are grouped by the subsystem or pathway that their identifiers have in BiGG, VMH, KEGG or MetaCyc, so a group may be only a fragment of its pathway.

reaction | equation | compartment | EC | gene rule | PMID
ATP:CMP phosphotransferase | ATP + CMP + H+ <=> ADP + CDP | cytosol | 2.7.4.14, 2.7.4.25 | 1600_._26_._peg_._126 | -
ATP:dCMP phosphotransferase | ATP + H+ + dCMP <=> ADP + dCDP | cytosol | 2.7.4.14, 2.7.4.25 | 1600_._26_._peg_._126 | -
dCMP aminohydrolase | H2O + H+ + dCMP => NH3 + dUMP | cytosol | 3.5.4.12 | 1600_._26_._peg_._612 | -
ATP:deoxyuridine 5'-phosphotransferase | ATP + Deoxyuridine <=> ADP + H+ + dUMP | cytosol | 2.7.1.21 | 1600_._26_._peg_._1365 | -
ATP:dUMP phosphotransferase | ATP + H+ + dUMP <=> ADP + dUDP | cytosol | 2.7.4.4, 2.7.4.9 | 1600_._26_._peg_._1323 | -
5,10-Methylenetetrahydrofolate:dUMP C-methyltransferase | 5-10-Methylenetetrahydrofolate + dUMP => dTMP + Dihydrofolate | cytosol | 2.1.1.45 | 1600_._26_._peg_._909 | -
ATP:thymidine 5'-phosphotransferase | ATP + Thymidine <=> ADP + H+ + dTMP | cytosol | 2.7.1.21 | 1600_._26_._peg_._1365 | -
ATP:dTMP phosphotransferase | ATP + H+ + dTMP <=> ADP + dTDP | cytosol | 2.7.4.12, 2.7.4.13, 2.7.4.9 | 1600_._26_._peg_._629 | -
Orotidine-5'-phosphate:diphosphate phospho-alpha-D-ribosyl-transferase | PRPP + Orotate => PPi + H+ + Orotidylic acid | cytosol | 2.4.2.10 | 1600_._26_._peg_._268 | -
orotidine-5'-phosphate carboxy-lyase (UMP-forming) | H+ + Orotidylic acid => CO2 + UMP | cytosol | 4.1.1.23 | 1600_._26_._peg_._267 | -
GTP:uridine 5'-phosphotransferase | GTP + Uridine <=> GDP + H+ + UMP | cytosol | 2.7.1.48 | 1600_._26_._peg_._400 | -
ATP:UMP phosphotransferase | ATP + H+ + UMP <=> ADP + UDP | cytosol | 2.7.4.14, 2.7.4.22, 2.7.4.4 | 1600_._26_._peg_._1012 or 1600_._26_._peg_._1323 | -
ATP:uridine 5'-phosphotransferase | ATP + Uridine <=> ADP + H+ + UMP | cytosol | 2.7.1.48 | 1600_._26_._peg_._400 | -
ITP:uridine 5'-phosphotransferase | ITP + Uridine <=> H+ + IDP + UMP | cytosol | 2.7.1.48 | 1600_._26_._peg_._400 | -
ITP:cytidine 5'-phosphotransferase | ITP + Cytidine <=> CMP + H+ + IDP | cytosol | 2.7.1.48 | 1600_._26_._peg_._126 | -
(S)-Dihydroorotate amidohydrolase | H2O + S-Dihydroorotate <=> H+ + N-Carbamoyl-L-aspartate | cytosol | 3.5.2.3 | 1600_._26_._peg_._263 | -
GTP:cytidine 5'-phosphotransferase | GTP + Cytidine <=> GDP + CMP + H+ | cytosol | 2.7.1.-, 2.7.1.48 | 1600_._26_._peg_._400 | -
2',3'-Cyclic CMP 3'-nucleotidohydrolase | H2O + 2',3'-Cyclic CMP => H+ + 3'-CMP | cytosol | 3.1.4.16 | 1600_._26_._peg_._113 | -
2',3'-Cyclic UMP 3'-nucleotidohydrolase | H2O + 2',3'-Cyclic UMP => H+ + 3'-UMP | cytosol | 3.1.4.16 | 1600_._26_._peg_._113 | -
UTP:L-glutamine amido-ligase (ADP-forming) | H2O + ATP + L-Glutamine + UTP => ADP + Phosphate + L-Glutamate + CTP + 2 H+ | cytosol | 6.3.4.2 | 1600_._26_._peg_._886 | -
UTP:ammonia ligase(ADP-forming) | ATP + NH3 + UTP <=> ADP + Phosphate + CTP + 2 H+ | cytosol | 6.3.4.2 | 1600_._26_._peg_._886 | -
2'-Deoxyuridine 5'-triphosphate:oxydized-thioredoxin 2'-oxidoreductase | CTP + trdrd => H2O + dCTP + trdox | cytosol | 1.17.4.2 | - | -
NADPH:oxidized-thioredoxin oxidoreductase | NADPH + H+ + trdox <=> NADP + trdrd | cytosol | 1.6.4.5, 1.8.1.9 | 1600_._26_._peg_._1187 or 1600_._26_._peg_._39 | -
2'-Deoxyuridine 5'-diphosphate:oxidized-thioredoxin 2'-oxidoreductase | UDP + trdrd => H2O + dUDP + trdox | cytosol | 1.17.4.1 | - | -
hydrogen-carbonate:L-glutamine amido-ligase (ADP-forming, carbamate-phosphorylating) | H2O + 2 ATP + L-Glutamine + H2CO3 => 2 ADP + Phosphate + L-Glutamate + 2 H+ + Carbamoylphosphate | cytosol | 6.3.5.5 | (1600_._26_._peg_._261 or 1600_._26_._peg_._324 or 1600_._26_._peg_._367) and (1600_._26_._peg_._262 or 1600_._26_._peg_._323) | -
Carbamoyl-phosphate:L-aspartate carbamoyltransferase | L-Aspartate + Carbamoylphosphate => Phosphate + H+ + N-Carbamoyl-L-aspartate | cytosol | 2.1.3.2 | 1600_._26_._peg_._264 | -
ATP:cytidine 5'-phosphotransferase | ATP + Cytidine <=> ADP + CMP + H+ | cytosol | 2.7.1.-, 2.7.1.213, 2.7.1.48 | 1600_._26_._peg_._400 | -
UTP:cytidine 5'-phosphotransferase | UTP + Cytidine <=> UDP + CMP + H+ | cytosol | 2.7.1.48 | 1600_._26_._peg_._400 | -
Deoxycytidine aminohydrolase | H2O + H+ + Deoxycytidine => NH3 + Deoxyuridine | cytosol | 3.5.4.14, 3.5.4.5 | 1600_._26_._peg_._1331 | -
Cytidine aminohydrolase | H2O + H+ + Cytidine => NH3 + Uridine | cytosol | 3.5.4.5 | 1600_._26_._peg_._1331 | -
Uridine:phosphate alpha-D-ribosyltransferase | Phosphate + Uridine <=> Uracil + Ribose 1-phosphate | cytosol | 2.4.2.2, 2.4.2.3 | 1600_._26_._peg_._1369 | -
uracil hydro-lyase (adding D-ribose 5-phosphate;pseudouridine-5'-phosphate-forming) | Uracil + ribose-5-phosphate => H2O + Pseudouridine 5'-phosphate | cytosol | 3.2.-.-, 4.2.1.70 | 1600_._26_._peg_._123 and 1600_._26_._peg_._322 | -
UMP:diphosphate phospho-alpha-D-ribosyltransferase | Uracil + PRPP => PPi + H+ + UMP | cytosol | 2.4.2.9 | (1600_._26_._peg_._265 or 1600_._26_._peg_._466) and 1600_._26_._peg_._1361 | -
dUTP nucleotidohydrolase | H2O + dUTP => PPi + 2 H+ + dUMP | cytosol | 3.6.1.19, 3.6.1.23 | 1600_._26_._peg_._989 or 1600_._26_._peg_._66 | -

Genes: 1600_._26_._peg_._126, 1600_._26_._peg_._267, 1600_._26_._peg_._612, 1600_._26_._peg_._268, 1600_._26_._peg_._263, 1600_._26_._peg_._400, 1600_._26_._peg_._113, 1600_._26_._peg_._1365, 1600_._26_._peg_._123, 1600_._26_._peg_._322, 1600_._26_._peg_._265, 1600_._26_._peg_._466, 1600_._26_._peg_._1361, 1600_._26_._peg_._886, 1600_._26_._peg_._264, 1600_._26_._peg_._261, 1600_._26_._peg_._324, 1600_._26_._peg_._367, 1600_._26_._peg_._262, 1600_._26_._peg_._323, 1600_._26_._peg_._1369, 1600_._26_._peg_._1323, 1600_._26_._peg_._1331, 1600_._26_._peg_._1012, 1600_._26_._peg_._989, 1600_._26_._peg_._66, 1600_._26_._peg_._629, 1600_._26_._peg_._1187, 1600_._26_._peg_._39, 1600_._26_._peg_._909